AGORA2 Collinsella sp MS5: Pyrimidine catabolism
Organism: Collinsella sp MS5
3 reactions and 3 genes.

reaction | equation | compartment | EC | gene rule | PMID
DCMPDA: DCMP Deaminase | dCMP + Water + proton ⇌ dUMP + Ammonium | cytosol | 3.5.4.12 | BN1071_RS02965 | -
DUTPDP: DUTP Diphosphatase | dUTP + Water → dUMP + proton + Diphosphate | cytosol | 3.6.1.-, 3.6.1.23, 3.6.1.9 | BN1071_RS04675 | -
UP4GH: P1,P4-Bis(5-nucleosyl)-tetraphosphate nucleotidohydrolase | Water + P1,P4-Bis(5-uridyl) tetraphosphate; UppppU ⇌ 2 proton + UMP + UTP | cytosol | 3.6.1.17 | BN1071_RS05735 | -

Genes: BN1071_RS02965, BN1071_RS04675, BN1071_RS05735